superpathway of glucose and xylose degradation in Segatella copri DSM 18205
Subsystem of Generated by homology with MetaCyc database (JunGeng/Microbiota-D3), a genome-scale metabolic model of Segatella copri DSM 18205. It holds 5 reactions and 6 genes.

1. 2,3-bisphosphoglycerate-independent phosphoglycerate mutase;2,3-bisphosphoglycerate-dependent phosphoglycerate mutase;cofactor-independent phosphoglycerate mutase, EC 5.4.2.12
   2-phospho-D-glycerate <-> 3-phospho-D-glycerate  (system)
   Genes: gpmI or LK433_RS07780
   Rhea 15904; KEGG R01518

2. phosphoglycerate kinase;3-phosphoglycerate kinase, EC 2.7.2.3
   ATP + 3-phospho-D-glycerate <-> ADP + 3-phospho-D-glyceroyl-phosphate  (system)
   Genes: LK433_RS09115
   Rhea 14804; KEGG R01512

3. glyceraldehyde-3-phosphate dehydrogenase;NAD-dependent glyceraldehyde-3-phosphate dehydrogenase;NAD+-dependent glyceraldehyde-3-phosphate dehydrogenase;glyceraldehyde 3-phosphate dehydrogenase, EC 1.2.1.12
   D-glyceraldehyde 3-phosphate + NAD+ + phosphate <-> 3-phospho-D-glyceroyl-phosphate + NADH + H+  (system)
   Genes: gap
   Rhea 10303; KEGG R01061

4. transketolase;D-fructose 6-phosphate:D-glyceraldehyde-3-phosphate glycolaldehydetransferase, EC 2.2.1.1
   D-erythrose 4-phosphate + D-xylulose 5-phosphate <-> beta-D-fructofuranose 6-phosphate + D-glyceraldehyde 3-phosphate  (system)
   Genes: LK433_RS10540
   Rhea 27629; KEGG R01830, R01067

5. pyruvate kinase, EC 2.7.1.40
   ADP + phosphoenolpyruvate + H+ -> ATP + pyruvate  (system)
   Genes: pyk
   Rhea 18157; KEGG R00200